A KEGG organism pathway
Organism: Cutibacterium acnes TypeIA2 P.acn17 (Prokaryotes > Bacteria > Actinomycetota > Cutibacterium)
Projected from a reference pathway through KEGG orthologs, so not all of it need apply to this organism.
Only part of this genome's gene assignments is listed here.

[Reactions]
  L-Serine => O-Phospho-L-serine. ATP + L-Serine <=> ADP + O-Phospho-L-serine (R12344, EC 2.7.1.225). Catalysed by L-serine kinase (ATP) / ParB family transcriptional regulator, heme-responsive regulator: TIA2EST22_06440.
  O-Phospho-L-serine => N-[(2S)-2-Amino-2-carboxyethyl]-L-glutamate. O-Phospho-L-serine + L-Glutamate <=> N-[(2S)-2-Amino-2-carboxyethyl]-L-glutamate + Orthophosphate (R11705, EC 2.5.1.140). Catalysed by N-(2-amino-2-carboxyethyl)-L-glutamate synthase: TIA2EST22_06430, TIA2EST22_11315.
  L-Ornithine <=> D-Ornithine (R00672, EC 5.1.1.12). Catalysed by ornithine racemase: TIA2EST22_11190.

Name of this pathway: Biosynthesis of various siderophores - Cutibacterium acnes TypeIA2 P.acn17
KEGG pathway pav00975
Class: Metabolism > Biosynthesis of other secondary metabolites
